Lysine biosynthesis in Erythranthe guttata
Subsystem of Erythranthe_guttata_SEED_model (dengxiao01/model_contorl), a genome-scale metabolic model of Erythranthe guttata. It holds 5 reactions and 7 genes.
The model file names no subsystems; reactions are grouped by the subsystem or pathway that their identifiers have in BiGG, VMH, KEGG or MetaCyc, so a group may be only a fragment of its pathway.

1. LL-2,6-Diaminoheptanedioate 2-epimerase (rxn01974_d0), EC 5.1.1.7
   LL-2,6-Diaminopimelate ⇌ meso-2,6-Diaminopimelate  (stroma_0)
   Genes: Migut.L01624.1 or Migut.J00372.1

2. meso 2 6 diaminoheptanedioate carboxy lyase L lysine forming d0 (rxn00313_d0), EC 4.1.1.20
   H+ + meso-2,6-Diaminopimelate → CO2 + L-Lysine  (stroma_0)
   Genes: Migut.N01253.1

3. LL-2,6-diaminoheptanedioate:2-oxoglutarate aminotransferase (rxn07441_d0), EC 2.6.1.83
   2-Oxoglutarate + LL-2,6-Diaminopimelate ⇌ H2O + L-Glutamate + H+ + tetrahydrodipicolinate  (stroma_0)
   Genes: Migut.N01007.1 or Migut.B00498.1

4. 2,3,4,5-Tetrahydrodipicolinate:NAD+ oxidoreductase (rxn02928_d0), EC 1.3.1.26
   NAD + tetrahydrodipicolinate ⇌ NADH + H+ + Dihydrodipicolinate  (stroma_0)
   Genes: Migut.M01184.1 or Migut.F00375.1

5. 2,3,4,5-Tetrahydrodipicolinate:NADP+ oxidoreductase (rxn02929_d0), EC 1.3.1.26
   NADP + tetrahydrodipicolinate ⇌ NADPH + H+ + Dihydrodipicolinate  (stroma_0)
   Genes: Migut.M01184.1 or Migut.F00375.1

Genes: Migut.N01253.1, Migut.L01624.1, Migut.J00372.1, Migut.M01184.1, Migut.F00375.1, Migut.N01007.1, Migut.B00498.1